Pathway: Biosynthesis of secondary metabolites - Truepera radiovictrix (part 2 of 2)
KEGG pathway tra01110
Organism: Truepera radiovictrix (Prokaryotes > Bacteria > Deinococcota > Truepera)
Genes are placed on KEGG's reference pathway by orthology. The organism may not use every step.

[Further reactions]
Pyruvate <=> Phosphoenolpyruvate. ATP + Pyruvate + H2O <=> AMP + Phosphoenolpyruvate + Orthophosphate (R00199, EC 2.7.9.2). Catalysed by pyruvate, water dikinase: Trad_1799.
Pyruvate <=> Phosphoenolpyruvate. ATP + Pyruvate <=> ADP + Phosphoenolpyruvate (R00200, EC 2.7.1.40). Catalysed by pyruvate kinase: Trad_0004.
Pyruvate <=> Acetyl-CoA. Pyruvate + CoA + NAD+ <=> Acetyl-CoA + CO2 + NADH + H+ (R00209, EC 1.2.1.104). Catalysed by pyruvate dehydrogenase E1 component subunit alpha: Trad_0211; pyruvate dehydrogenase E1 component subunit beta: Trad_0210; pyruvate dehydrogenase E1 component: Trad_2187; dihydrolipoyl dehydrogenase: Trad_0899, Trad_2118; pyruvate dehydrogenase E2 component (dihydrolipoyllysine-residue acetyltransferase): Trad_2188.
4-Coumarate <=> 4-Hydroxystyrene. 4-Coumarate <=> 4-Hydroxystyrene + CO2 (R02952, EC 4.1.1.102). Catalysed by flavin prenyltransferase: Trad_0982.
(S)-4-Hydroxymandelate <=> 4-Hydroxyphenylglyoxylate. (S)-4-Hydroxymandelate + Oxygen <=> 4-Hydroxyphenylglyoxylate + Hydrogen peroxide (R06633, EC 1.1.3.46). Catalysed by 4-hydroxymandelate oxidase: Trad_2342.
L-Tyrosine <=> 3-(4-Hydroxyphenyl)pyruvate. L-Tyrosine + 2-Oxoglutarate <=> 3-(4-Hydroxyphenyl)pyruvate + L-Glutamate (R00734, EC 2.6.1.1, 2.6.1.9). Catalysed by aspartate aminotransferase: Trad_2971; histidinol-phosphate aminotransferase: Trad_0378, Trad_0439.
Isopentenyl diphosphate + Geranyl diphosphate <=> 2-cis,6-trans-Farnesyl diphosphate. Geranyl diphosphate + Isopentenyl diphosphate <=> 2-cis,6-trans-Farnesyl diphosphate + Diphosphate (R08528, EC 2.5.1.68). Catalysed by short-chain Z-isoprenyl diphosphate synthase: Trad_2870.
Dimethylallyl diphosphate <=> tRNA containing 6-isopentenyladenosine. Dimethylallyl diphosphate + tRNA adenine <=> Diphosphate + tRNA containing 6-isopentenyladenosine (R01122, EC 2.5.1.75). Catalysed by tRNA dimethylallyltransferase: Trad_2952.
Dimethylallyl diphosphate <=> 1-Hydroxy-2-methyl-2-butenyl 4-diphosphate. Dimethylallyl diphosphate + 2 Oxidized ferredoxin + H2O <=> 1-Hydroxy-2-methyl-2-butenyl 4-diphosphate + 2 Reduced ferredoxin + 2 H+ (R08210, EC 1.17.7.4). Catalysed by 4-hydroxy-3-methylbut-2-en-1-yl diphosphate reductase: Trad_1220.
Chorismate <=> 3-[(1-Carboxyvinyl)oxy]benzoate. Chorismate <=> 3-[(1-Carboxyvinyl)oxy]benzoate + H2O (R10666, EC 4.2.1.151). Catalysed by chorismate dehydratase: Trad_0909.
3-[(1-Carboxyvinyl)oxy]benzoate <=> 6-Amino-6-deoxyfutalosine. S-Adenosyl-L-methionine + 3-[(1-Carboxyvinyl)oxy]benzoate + H2O <=> 6-Amino-6-deoxyfutalosine + L-Methionine + HCO3- (R10667, EC 2.5.1.120). Catalysed by aminodeoxyfutalosine synthase: Trad_0908.
Dehypoxanthine futalosine <=> Cyclic dehypoxanthine futalosine. Dehypoxanthine futalosine + S-Adenosyl-L-methionine <=> Cyclic dehypoxanthine futalosine + 5'-Deoxyadenosine + L-Methionine (R08588, EC 1.21.98.1). Catalysed by cyclic dehypoxanthinyl futalosine synthase: Trad_0155.
Cyclic dehypoxanthine futalosine <=> 1,4-Dihydroxy-6-naphthoate. Cyclic dehypoxanthine futalosine <=> 1,4-Dihydroxy-6-naphthoate + Glycerone (R08589, EC 4.1.99.29). Catalysed by 5,8-dihydroxy-2-naphthoate synthase: Trad_1214.
Menaquinone <=> Menaquinol. Menaquinone + H+ + NADH <=> Menaquinol + NAD+ (R02964, EC 1.6.5.2). Catalysed by NAD(P)H dehydrogenase (quinone): Trad_2395.
6-Amino-6-deoxyfutalosine <=> Futalosine. 6-Amino-6-deoxyfutalosine + H2O <=> Futalosine + Ammonia (R10695, EC 3.5.4.40). Catalysed by aminodeoxyfutalosine deaminase: Trad_0151.
Futalosine <=> Dehypoxanthine futalosine. Futalosine + H2O <=> Dehypoxanthine futalosine + Hypoxanthine (R08587, EC 3.2.2.26). Catalysed by futalosine hydrolase: Trad_1280.
Phylloquinol <=> Phylloquinone. Phylloquinone + NADH + H+ <=> Phylloquinol + NAD+ (R03816, EC 1.6.5.2). Catalysed by NAD(P)H dehydrogenase (quinone): Trad_2395.
2-Oxoglutarate <=> (R)-2-Hydroxybutane-1,2,4-tricarboxylate. Acetyl-CoA + H2O + 2-Oxoglutarate <=> (R)-2-Hydroxybutane-1,2,4-tricarboxylate + CoA (R00271, EC 2.3.3.14). Catalysed by homocitrate synthase: Trad_1388.
(R)-2-Hydroxybutane-1,2,4-tricarboxylate <=> (Z)-But-1-ene-1,2,4-tricarboxylate. (R)-2-Hydroxybutane-1,2,4-tricarboxylate <=> (Z)-But-1-ene-1,2,4-tricarboxylate + H2O (R03444, EC 4.2.1.114). Catalysed by methanogen homoaconitase large subunit: Trad_1389; methanogen homoaconitase small subunit: Trad_1390.
2-Oxoglutarate <=> Succinyl-CoA. 2-Oxoglutarate + CoA + NAD+ <=> Succinyl-CoA + CO2 + NADH + H+ (R08549, EC 1.2.1.105). Catalysed by 2-oxoglutarate dehydrogenase E1 component: Trad_0897; dihydrolipoyl dehydrogenase: Trad_0899, Trad_2118; 2-oxoglutarate dehydrogenase E2 component (dihydrolipoamide succinyltransferase): Trad_0898.
L-Glutamate <=> L-Glutamyl 5-phosphate. ATP + L-Glutamate <=> ADP + L-Glutamyl 5-phosphate (R00239, EC 2.7.2.11). Catalysed by glutamate 5-kinase: Trad_0328.
L-Glutamate <=> N-Acetyl-L-glutamate. Acetyl-CoA + L-Glutamate <=> CoA + N-Acetyl-L-glutamate (R00259, EC 2.3.1.1). Catalysed by amino-acid N-acetyltransferase: Trad_1757; glutamate N-acetyltransferase / amino-acid N-acetyltransferase: Trad_0062.
N-Acetyl-L-glutamate <=> N-Acetyl-L-glutamate 5-phosphate. ATP + N-Acetyl-L-glutamate <=> ADP + N-Acetyl-L-glutamate 5-phosphate (R02649, EC 2.7.2.8). Catalysed by acetylglutamate kinase: Trad_0453.
Uroporphyrinogen I <=> Coproporphyrinogen I. Uroporphyrinogen I <=> Coproporphyrinogen I + 4 CO2 (R04972, EC 4.1.1.37). Catalysed by uroporphyrinogen decarboxylase: Trad_0222.
Coproporphyrinogen III <=> Coproporphyrin III. Coproporphyrinogen III + 3 Oxygen <=> Coproporphyrin III + 3 Hydrogen peroxide (R04178, EC 1.3.3.15). Catalysed by protoporphyrinogen/coproporphyrinogen III oxidase: Trad_0583.
Protoporphyrin <=> Magnesium protoporphyrin. ATP + Protoporphyrin + Magnesium cation + H2O <=> ADP + Orthophosphate + Magnesium protoporphyrin + 2 H+ (R03877, EC 6.6.1.1). Catalysed by magnesium chelatase subunit I: Trad_2146.
Heme <=> Heme O. Heme + H2O + trans,trans-Farnesyl diphosphate <=> Heme O + Diphosphate (R07411, EC 2.5.1.141). Catalysed by heme o synthase: Trad_2779.
Heme O <=> Heme A. Heme O + H2O + 2 Acceptor <=> Heme A + 2 Reduced acceptor (R07412, EC 1.17.99.9). Catalysed by heme a synthase: Trad_2780.
Heme <=> Biliverdin-IX-delta. Heme + 3 Reduced acceptor + 3 Oxygen <=> Biliverdin-IX-delta + CO + Fe2+ + 3 Acceptor + 3 H2O (R11816, EC 1.14.99.58). Catalysed by heme oxygenase (biliverdin-IX-beta and delta-forming): Trad_1155.
3-Phospho-D-glycerate <=> 3-Phospho-D-glyceroyl phosphate. ATP + 3-Phospho-D-glycerate <=> ADP + 3-Phospho-D-glyceroyl phosphate (R01512, EC 2.7.2.3). Catalysed by phosphoglycerate kinase: Trad_2319.
3-Phospho-D-glycerate <=> 3-Phosphonooxypyruvate. 3-Phospho-D-glycerate + NAD+ <=> 3-Phosphonooxypyruvate + NADH + H+ (R01513, EC 1.1.1.95). Catalysed by D-3-phosphoglycerate dehydrogenase / 2-oxoglutarate reductase: Trad_0302.
L-Serine <=> Pyruvate. L-Serine <=> Pyruvate + Ammonia (R00220, EC 4.3.1.17, 4.3.1.19). Catalysed by L-serine dehydratase: Trad_2756, Trad_2757; threonine dehydratase: Trad_2848.
L-Cystathionine <=> L-Homocysteine. L-Cystathionine + H2O <=> L-Homocysteine + Ammonia + Pyruvate (R01286, EC 4.4.1.13). Catalysed by cysteine-S-conjugate beta-lyase: Trad_1866.
L-Homocysteine <=> L-Methionine. 5-Methyltetrahydrofolate + L-Homocysteine <=> Tetrahydrofolate + L-Methionine (R00946, EC 2.1.1.13). Catalysed by 5-methyltetrahydrofolate--homocysteine methyltransferase: Trad_2519.
2-(2'-Methylthio)ethylmalic acid <=> 3-(2'-Methylthio)ethylmalic acid (R08620, EC 4.2.1.170). Catalysed by 3-isopropylmalate/(R)-2-methylmalate dehydratase large subunit: Trad_2205.
2-Oxo-5-methylthiopentanoic acid <=> Homomethionine. 2-Oxo-5-methylthiopentanoic acid + L-Amino acid <=> Homomethionine + 2-Oxo acid (R08622, EC 2.6.1.-). Catalysed by branched-chain amino acid aminotransferase: Trad_0395, Trad_2576.
D-Glycerate <=> 2-Phospho-D-glycerate. D-Glycerate + ATP <=> 2-Phospho-D-glycerate + ADP (R08572, EC 2.7.1.165). Catalysed by glycerate 2-kinase: Trad_2945.
2-Phospho-D-glycerate <=> Phosphoenolpyruvate. 2-Phospho-D-glycerate <=> Phosphoenolpyruvate + H2O (R00658, EC 4.2.1.11). Catalysed by enolase 1/2/3: Trad_0003.
2-Phospho-D-glycerate <=> 3-Phospho-D-glycerate (R01518, EC 5.4.2.12). Catalysed by 2,3-bisphosphoglycerate-independent phosphoglycerate mutase: Trad_0165, Trad_1454.
Ammonia <=> L-Glutamine. L-Glutamine + H2O <=> L-Glutamate + Ammonia (R00256, EC 3.5.1.2, 6.3.5.5). Catalysed by carbamoyl-phosphate synthase large subunit: Trad_0103, Trad_0485, Trad_2432; carbamoyl-phosphate synthase small subunit: Trad_1265; phosphoribosylformylglycinamidine synthase subunit PurQ / glutaminase: Trad_1555.
L-Proline <=> (S)-1-Pyrroline-5-carboxylate. L-Proline + NAD+ <=> (S)-1-Pyrroline-5-carboxylate + NADH + H+ (R01248, EC 1.5.1.2). Catalysed by pyrroline-5-carboxylate reductase: Trad_1764.
L-Proline <=> (S)-1-Pyrroline-5-carboxylate. L-Proline + NADP+ <=> (S)-1-Pyrroline-5-carboxylate + NADPH + H+ (R01251, EC 1.5.1.2). Catalysed by pyrroline-5-carboxylate reductase: Trad_1764.
L-Proline <=> (S)-1-Pyrroline-5-carboxylate. L-Proline + Quinone <=> (S)-1-Pyrroline-5-carboxylate + Hydroquinone (R01253, EC 1.5.5.2). Catalysed by proline dehydrogenase: Trad_1880.
ATP + Glycerol <=> ADP + sn-Glycerol 3-phosphate (R00847, EC 2.7.1.30). Catalysed by glycerol kinase: Trad_2516.
Links Glycerol and Glycerone. Glycerol + NAD+ <=> Glycerone + NADH + H+ (R01034, EC 1.1.1.6). Catalysed by glycerol dehydrogenase: Trad_1223.
Links 1-Acylglycerol and Glycerol. 1-Acylglycerol + H2O <=> Glycerol + Fatty acid (R01351, EC 3.1.1.23). Catalysed by acylglycerol lipase: Trad_1870.
Links D-Glyceraldehyde and D-Glycerate. D-Glyceraldehyde + NAD+ + H2O <=> D-Glycerate + NADH + H+ (R01752, EC 1.2.1.3). Catalysed by aldehyde dehydrogenase (NAD+): Trad_0840.
Phosphatidate <=> CDP-diacylglycerol. CTP + Phosphatidate <=> Diphosphate + CDP-diacylglycerol (R01799, EC 2.7.7.41). Catalysed by phosphatidate cytidylyltransferase: Trad_2788.
CDP-diacylglycerol <=> Phosphatidylcholine. CDP-diacylglycerol + Choline <=> CMP + Phosphatidylcholine (R05794, EC 2.7.8.24). Catalysed by phosphatidylcholine synthase: Trad_0527.
Phosphatidate <=> 1-Acyl-sn-glycerol 3-phosphate. Phosphatidate + CoA <=> 1-Acyl-sn-glycerol 3-phosphate + Acyl-CoA (R02241, EC 2.3.1.51). Catalysed by 1-acyl-sn-glycerol-3-phosphate acyltransferase: Trad_2754.
Links 1,2-Diacyl-sn-glycerol and Sulfoquinovosyldiacylglycerol. UDP-6-sulfoquinovose + 1,2-Diacyl-sn-glycerol <=> Sulfoquinovosyldiacylglycerol + UDP (R06867). Catalysed by sulfoquinovosyltransferase: Trad_1950.
ADP <=> ATP. ATP + NDP <=> ADP + Nucleoside triphosphate (R00331, EC 2.7.4.6). Catalysed by nucleoside-diphosphate kinase: Trad_2972.
L-Glutamate 5-semialdehyde <=> L-Glutamyl 5-phosphate. L-Glutamate 5-semialdehyde + Orthophosphate + NADP+ <=> L-Glutamyl 5-phosphate + NADPH + H+ (R03313, EC 1.2.1.41). Catalysed by glutamate-5-semialdehyde dehydrogenase: Trad_1371.
N-Acetyl-L-glutamate 5-semialdehyde <=> N-Acetyl-L-glutamate 5-phosphate. N-Acetyl-L-glutamate 5-semialdehyde + Orthophosphate + NADP+ <=> N-Acetyl-L-glutamate 5-phosphate + NADPH + H+ (R03443, EC 1.2.1.38). Catalysed by N-acetyl-gamma-glutamyl-phosphate reductase: Trad_0063.
S-Adenosylmethioninamine + Putrescine <=> Spermidine. S-Adenosylmethioninamine + Putrescine <=> 5'-Methylthioadenosine + Spermidine (R01920, EC 2.5.1.16). Catalysed by spermidine synthase: Trad_0403.
sn-Glycerol 3-phosphate <=> Glycerone phosphate. sn-Glycerol 3-phosphate + NAD+ <=> Glycerone phosphate + NADH + H+ (R00842, EC 1.1.1.94). Catalysed by glycerol-3-phosphate dehydrogenase (NAD(P)+): Trad_0577.
sn-Glycerol 3-phosphate <=> Glycerone phosphate. sn-Glycerol 3-phosphate + NADP+ <=> Glycerone phosphate + NADPH + H+ (R00844, EC 1.1.1.94). Catalysed by glycerol-3-phosphate dehydrogenase (NAD(P)+): Trad_0577.
sn-Glycerol 3-phosphate <=> Glycerone phosphate. sn-Glycerol 3-phosphate + FAD <=> Glycerone phosphate + FADH2 (R00848, EC 1.1.5.3). Catalysed by glycerol-3-phosphate dehydrogenase: Trad_0177.
sn-Glycerol 3-phosphate <=> 1-Acyl-sn-glycerol 3-phosphate. Acyl phosphate + sn-Glycerol 3-phosphate <=> 1-Acyl-sn-glycerol 3-phosphate + Orthophosphate (R12241, EC 2.3.1.275). Catalysed by acyl phosphate:glycerol-3-phosphate acyltransferase: Trad_0560, Trad_0685.
D-Ribulose 5-phosphate <=> D-Xylulose 5-phosphate (R01529, EC 5.1.3.1). Catalysed by ribulose-phosphate 3-epimerase: Trad_1088.
2-Polyprenyl-6-methoxy-1,4-benzoquinone <=> 2-Polyprenyl-3-methyl-6-methoxy-1,4-benzoquinone. 2-Polyprenyl-6-methoxy-1,4-benzoquinone + S-Adenosyl-L-methionine <=> 2-Polyprenyl-3-methyl-6-methoxy-1,4-benzoquinone + S-Adenosyl-L-homocysteine (R08774). Catalysed by demethylmenaquinone methyltransferase / 2-methoxy-6-polyprenyl-1,4-benzoquinol methylase: Trad_1207.
D-Fructose 6-phosphate <=> D-Fructose 1,6-bisphosphate. ATP + D-Fructose 6-phosphate <=> ADP + D-Fructose 1,6-bisphosphate (R00756, EC 2.7.1.11). Catalysed by 6-phosphofructokinase 1: Trad_1963; 6-phosphofructokinase 2: Trad_0500.
D-Fructose 1,6-bisphosphate <=> Glycerone phosphate + D-Glyceraldehyde 3-phosphate (R01068, EC 4.1.2.13). Catalysed by fructose-bisphosphate aldolase, class II: Trad_1224, Trad_1278.
D-Glyceraldehyde 3-phosphate <=> Glycerone phosphate (R01015, EC 5.3.1.1). Catalysed by triosephosphate isomerase (TIM): Trad_0457.
D-Glyceraldehyde 3-phosphate <=> 3-Phospho-D-glyceroyl phosphate. D-Glyceraldehyde 3-phosphate + Orthophosphate + NAD+ <=> 3-Phospho-D-glyceroyl phosphate + NADH + H+ (R01061, EC 1.2.1.12). Catalysed by glyceraldehyde 3-phosphate dehydrogenase (phosphorylating): Trad_2318.
D-Glyceraldehyde 3-phosphate + D-Fructose 6-phosphate <=> D-Erythrose 4-phosphate + D-Xylulose 5-phosphate. D-Fructose 6-phosphate + D-Glyceraldehyde 3-phosphate <=> D-Erythrose 4-phosphate + D-Xylulose 5-phosphate (R01067, EC 2.2.1.1). Catalysed by transketolase: Trad_2560.
D-Glyceraldehyde 3-phosphate + Sedoheptulose 7-phosphate <=> D-Xylulose 5-phosphate + D-Ribose 5-phosphate. Sedoheptulose 7-phosphate + D-Glyceraldehyde 3-phosphate <=> D-Ribose 5-phosphate + D-Xylulose 5-phosphate (R01641, EC 2.2.1.1). Catalysed by transketolase: Trad_2560.
D-Ribose 5-phosphate <=> 5-Phospho-alpha-D-ribose 1-diphosphate. ATP + D-Ribose 5-phosphate <=> AMP + 5-Phospho-alpha-D-ribose 1-diphosphate (R01049, EC 2.7.6.1). Catalysed by ribose-phosphate pyrophosphokinase: Trad_2151.
D-Ribose 5-phosphate <=> D-Ribulose 5-phosphate (R01056, EC 5.3.1.6). Catalysed by ribose 5-phosphate isomerase A: Trad_0174.
D-Glyceraldehyde 3-phosphate + Sedoheptulose 7-phosphate <=> D-Erythrose 4-phosphate + D-Fructose 6-phosphate. Sedoheptulose 7-phosphate + D-Glyceraldehyde 3-phosphate <=> D-Erythrose 4-phosphate + D-Fructose 6-phosphate (R08575, EC 2.2.1.2). Catalysed by transaldolase: Trad_1769, Trad_2293.
D-Fructose 6-phosphate <=> D-Fructose 1,6-bisphosphate. D-Fructose 1,6-bisphosphate + H2O <=> D-Fructose 6-phosphate + Orthophosphate (R00762, EC 3.1.3.11). Catalysed by fructose-1,6-bisphosphatase II: Trad_2595.
L-2-Aminoadipate <=> 2-Oxoadipate. L-2-Aminoadipate + 2-Oxoglutarate <=> 2-Oxoadipate + L-Glutamate (R01939, EC 2.6.1.39). Catalysed by 2-aminoadipate transaminase: Trad_1414.
2-Oxoadipate <=> Glutaryl-CoA. 2-Oxoadipate + CoA + NAD+ <=> Glutaryl-CoA + CO2 + NADH + H+ (R01933, EC 1.2.1.-). Catalysed by dihydrolipoyl dehydrogenase: Trad_0899, Trad_2118; 2-oxoglutarate dehydrogenase E2 component (dihydrolipoamide succinyltransferase): Trad_0898.
Glutaryl-CoA <=> Crotonoyl-CoA. Glutaryl-CoA + Electron-transferring flavoprotein <=> Crotonoyl-CoA + Reduced electron-transferring flavoprotein + CO2 (R02488, EC 1.3.8.6). Catalysed by glutaryl-CoA dehydrogenase: Trad_0057, Trad_2950.
Indole <=> L-Tryptophan. L-Serine + Indole <=> L-Tryptophan + H2O (R00674, EC 4.2.1.20). Catalysed by tryptophan synthase alpha chain: Trad_2330; tryptophan synthase beta chain: Trad_2329.
S-Adenosyl-L-methionine <=> S-Adenosylmethioninamine. S-Adenosyl-L-methionine + H+ <=> S-Adenosylmethioninamine + CO2 (R00178, EC 4.1.1.50). Catalysed by S-adenosylmethionine decarboxylase: Trad_0404, Trad_1199.
L-Arginine <=> Urea + L-Ornithine. L-Arginine + H2O <=> L-Ornithine + Urea (R00551, EC 3.5.3.1). Catalysed by arginase: Trad_2352.
L-Arginine <=> Agmatine. L-Arginine <=> Agmatine + CO2 (R00566, EC 4.1.1.19). Catalysed by arginine decarboxylase: Trad_0080.
Agmatine <=> Putrescine. Agmatine + H2O <=> Putrescine + Urea (R01157, EC 3.5.3.11). Catalysed by agmatinase: Trad_0915.
Agmatine <=> N-Carbamoylputrescine. Agmatine + H2O <=> N-Carbamoylputrescine + Ammonia (R01416, EC 3.5.3.12). Catalysed by agmatine deiminase: Trad_2001.
Prephenate <=> 3-(4-Hydroxyphenyl)pyruvate. Prephenate + NAD+ <=> 3-(4-Hydroxyphenyl)pyruvate + CO2 + NADH + H+ (R01728, EC 1.3.1.12). Catalysed by prephenate dehydrogenase: Trad_2766.
Isocitrate <=> Oxalosuccinate. Isocitrate + NADP+ <=> Oxalosuccinate + NADPH + H+ (R01899, EC 1.1.1.42). Catalysed by isocitrate dehydrogenase: Trad_1633.
Oxalosuccinate <=> 2-Oxoglutarate. Oxalosuccinate <=> 2-Oxoglutarate + CO2 (R00268, EC 1.1.1.42). Catalysed by isocitrate dehydrogenase: Trad_1633.
(S)-Malate <=> Fumarate. (S)-Malate <=> Fumarate + H2O (R01082, EC 4.2.1.2). Catalysed by fumarate hydratase, class II: Trad_1860.
D-Glucose 1-phosphate <=> alpha-D-Glucose 6-phosphate (R00959, EC 5.4.2.2). Catalysed by phosphoglucomutase: Trad_0749.
alpha-D-Glucose 6-phosphate <=> beta-D-Glucose 6-phosphate (R02739, EC 5.3.1.9). Catalysed by glucose-6-phosphate isomerase: Trad_2223.
beta-D-Glucose 6-phosphate <=> D-Glucono-1,5-lactone 6-phosphate. beta-D-Glucose 6-phosphate + NADP+ <=> D-Glucono-1,5-lactone 6-phosphate + NADPH + H+ (R02736, EC 1.1.1.363, 1.1.1.49). Catalysed by glucose-6-phosphate 1-dehydrogenase: Trad_1970, Trad_2275.
6-Phospho-D-gluconate <=> D-Ribulose 5-phosphate. 6-Phospho-D-gluconate + NADP+ <=> D-Ribulose 5-phosphate + CO2 + NADPH + H+ (R01528, EC 1.1.1.44). Catalysed by 6-phosphogluconate dehydrogenase: Trad_1523, Trad_1969.
6-Phospho-D-gluconate <=> D-Ribulose 5-phosphate. 6-Phospho-D-gluconate + NAD+ <=> D-Ribulose 5-phosphate + CO2 + NADH + H+ (R10221, EC 1.1.1.343). Catalysed by 6-phosphogluconate dehydrogenase: Trad_1523, Trad_1969.
beta-D-Glucose 6-phosphate <=> D-Glucono-1,5-lactone 6-phosphate. beta-D-Glucose 6-phosphate + NAD+ <=> D-Glucono-1,5-lactone 6-phosphate + NADH + H+ (R10907, EC 1.1.1.363). Catalysed by glucose-6-phosphate 1-dehydrogenase: Trad_1970, Trad_2275.
alpha-D-Glucose 6-phosphate <=> beta-D-Fructose 6-phosphate (R02740, EC 5.3.1.9). Catalysed by glucose-6-phosphate isomerase: Trad_2223.
alpha-D-Glucose 6-phosphate <=> D-Fructose 6-phosphate (R13199, EC 5.3.1.9). Catalysed by glucose-6-phosphate isomerase: Trad_2223.
D-Glucose 1-phosphate <=> D-Glucose 6-phosphate (R08639, EC 5.4.2.2). Catalysed by phosphoglucomutase: Trad_0749.
D-Glucose 6-phosphate <=> D-Glucose. ATP + D-Glucose <=> ADP + D-Glucose 6-phosphate (R00299, EC 2.7.1.2). Catalysed by glucokinase: Trad_1474.
D-Gluconic acid <=> 6-Phospho-D-gluconate. ATP + D-Gluconic acid <=> ADP + 6-Phospho-D-gluconate (R01737, EC 2.7.1.12). Catalysed by gluconokinase: Trad_0658; gluconokinase: Trad_0451.
D-Glucose 6-phosphate <=> D-Fructose 6-phosphate (R00771, EC 5.3.1.9). Catalysed by glucose-6-phosphate isomerase: Trad_2223.
1D-myo-Inositol 3-phosphate <=> myo-Inositol. 1D-myo-Inositol 3-phosphate + H2O <=> myo-Inositol + Orthophosphate (R01187, EC 3.1.3.25). Catalysed by myo-inositol-1(or 4)-monophosphatase: Trad_2759.
myo-Inositol <=> 2,4,6/3,5-Pentahydroxycyclohexanone. myo-Inositol + NAD+ <=> 2,4,6/3,5-Pentahydroxycyclohexanone + NADH + H+ (R01183, EC 1.1.1.18). Catalysed by myo-inositol 2-dehydrogenase / D-chiro-inositol 1-dehydrogenase: Trad_0842, Trad_1231.
Starch <=> D-Glucose 1-phosphate. Starch + Orthophosphate <=> Amylose + D-Glucose 1-phosphate (R02111, EC 2.4.1.1). Catalysed by glycogen phosphorylase: Trad_1813; 4-alpha-glucanotransferase: Trad_0604; pullulanase: Trad_1020.
Starch <=> Maltose + Dextrin. Starch <=> Dextrin + Maltose (R02112, EC 3.2.1.1, 3.2.1.133). Catalysed by alpha-amylase: Trad_1442; cyclomaltodextrinase / maltogenic alpha-amylase / neopullulanase: Trad_2961; maltose alpha-D-glucosyltransferase / alpha-amylase: Trad_1420.
Maltodextrin <=> Maltose. Maltodextrin + H2O <=> Maltose (R11262, EC 3.2.1.1, 3.2.1.133). Catalysed by alpha-amylase: Trad_1442; cyclomaltodextrinase / maltogenic alpha-amylase / neopullulanase: Trad_2961; maltose alpha-D-glucosyltransferase / alpha-amylase: Trad_1420.
alpha,alpha-Trehalose <=> D-Glucose. alpha,alpha-Trehalose + H2O <=> 2 D-Glucose (R00010, EC 3.2.1.28). Catalysed by alpha,alpha-trehalase: Trad_2274.
L-Homoserine <=> O-Succinyl-L-homoserine. Succinyl-CoA + L-Homoserine <=> CoA + O-Succinyl-L-homoserine (R01777, EC 2.3.1.46). Catalysed by homoserine O-acetyltransferase/O-succinyltransferase: Trad_2277.
O-Succinyl-L-homoserine <=> Succinate + L-Cystathionine. O-Succinyl-L-homoserine + L-Cysteine <=> L-Cystathionine + Succinate (R03260, EC 2.5.1.48). Catalysed by cystathionine gamma-synthase: Trad_0086.
Succinate <=> Succinyl-CoA. ATP + Succinate + CoA <=> ADP + Orthophosphate + Succinyl-CoA (R00405, EC 6.2.1.5). Catalysed by succinyl-CoA synthetase alpha subunit: Trad_1258; succinyl-CoA synthetase beta subunit: Trad_1259.
Succinate <=> Fumarate. Quinone + Succinate <=> Hydroquinone + Fumarate (R02164, EC 1.3.5.1). Catalysed by succinate dehydrogenase flavoprotein subunit: Trad_0357; succinate dehydrogenase iron-sulfur subunit: Trad_0358; succinate dehydrogenase cytochrome b subunit: Trad_0355; succinate dehydrogenase membrane anchor subunit: Trad_0356.
L-Threonine <=> Glycine. L-Threonine <=> Glycine + Acetaldehyde (R00751, EC 4.1.2.48). Catalysed by threonine aldolase: Trad_0508.
L-Threonine <=> 2-Oxobutanoate. L-Threonine <=> 2-Oxobutanoate + Ammonia (R00996, EC 4.3.1.19). Catalysed by threonine dehydratase: Trad_2848.
Penicillin <=> 6-Aminopenicillanate. Penicillin + H2O <=> Carboxylate + 6-Aminopenicillanate (R02170, EC 3.5.1.11). Catalysed by penicillin G amidase: Trad_1658.
Fe-coproporphyrin III <=> Coproporphyrin III. Fe-coproporphyrin III + 2 H+ <=> Coproporphyrin III + Fe2+ (R11329, EC 4.99.1.9). Catalysed by protoporphyrin/coproporphyrin ferrochelatase: Trad_0218.
Aminofructose 6-phosphate <=> Iminoerythrose 4-phosphate. Aminofructose 6-phosphate + D-Ribose 5-phosphate <=> Iminoerythrose 4-phosphate + Sedoheptulose 7-phosphate (R06590, EC 2.2.1.1). Catalysed by transketolase: Trad_2560.
AMP <=> ADP. ATP + AMP <=> 2 ADP (R00127, EC 2.7.4.3). Catalysed by adenylate kinase: Trad_1059.
IMP <=> 1-(5'-Phosphoribosyl)-5-formamido-4-imidazolecarboxamide. IMP + H2O <=> 1-(5'-Phosphoribosyl)-5-formamido-4-imidazolecarboxamide (R01127, EC 3.5.4.10). Catalysed by phosphoribosylaminoimidazolecarboxamide formyltransferase / IMP cyclohydrolase: Trad_0076.
IMP <=> Xanthosine 5'-phosphate. IMP + NAD+ + H2O <=> Xanthosine 5'-phosphate + NADH + H+ (R01130, EC 1.1.1.205). Catalysed by IMP dehydrogenase: Trad_1381.
Xanthosine 5'-phosphate <=> Xanthine. Xanthosine 5'-phosphate + Diphosphate <=> Xanthine + 5-Phospho-alpha-D-ribose 1-diphosphate (R02142, EC 2.4.2.8). Catalysed by hypoxanthine phosphoribosyltransferase: Trad_1436.
Xanthosine 5'-phosphate <=> Xanthosine. Xanthosine 5'-phosphate + H2O <=> Xanthosine + Orthophosphate (R02719, EC 3.1.3.5). Catalysed by 5'/3'-nucleotidase: Trad_0293.
Xanthosine <=> Xanthine. Xanthosine + Orthophosphate <=> Xanthine + alpha-D-Ribose 1-phosphate (R02297, EC 2.4.2.1). Catalysed by purine-nucleoside phosphorylase: Trad_2660; purine-nucleoside phosphorylase: Trad_1689.
L-Asparagine <=> L-Aspartate. L-Asparagine + H2O <=> L-Aspartate + Ammonia (R00485, EC 3.5.1.1). Catalysed by L-asparaginase: Trad_1759; L-asparaginase / beta-aspartyl-peptidase: Trad_0502.
Sulfate <=> Adenylyl sulfate. ATP + Sulfate <=> Diphosphate + Adenylyl sulfate (R00529, EC 2.7.7.4). Catalysed by sulfate adenylyltransferase: Trad_0732.
Ethanol <=> Acetaldehyde. Ethanol + NAD+ <=> Acetaldehyde + NADH + H+ (R00754, EC 1.1.1.1). Catalysed by alcohol dehydrogenase: Trad_0212; alcohol dehydrogenase, propanol-preferring: Trad_1539, Trad_1794.
5-Phosphoribosylamine <=> 5-Phospho-alpha-D-ribose 1-diphosphate. 5-Phosphoribosylamine + Diphosphate + L-Glutamate <=> L-Glutamine + 5-Phospho-alpha-D-ribose 1-diphosphate + H2O (R01072, EC 2.4.2.14). Catalysed by amidophosphoribosyltransferase: Trad_1553.
L-Leucine <=> 4-Methyl-2-oxopentanoate. L-Leucine + 2-Oxoglutarate <=> 4-Methyl-2-oxopentanoate + L-Glutamate (R01090, EC 2.6.1.42). Catalysed by branched-chain amino acid aminotransferase: Trad_0395, Trad_2576.
Butanoyl-CoA <=> Crotonoyl-CoA. Butanoyl-CoA + FAD <=> FADH2 + Crotonoyl-CoA (R01175, EC 1.3.8.7). Catalysed by acyl-CoA dehydrogenase: Trad_2322.
beta-D-Glucose <=> beta-D-Glucose 6-phosphate. ATP + beta-D-Glucose <=> ADP + beta-D-Glucose 6-phosphate (R01600, EC 2.7.1.2). Catalysed by glucokinase: Trad_1474.
beta-D-Glucose <=> beta-D-Glucose 6-phosphate. Polyphosphate + beta-D-Glucose <=> Polyphosphate + beta-D-Glucose 6-phosphate (R02187, EC 2.7.1.63). Catalysed by polyphosphate glucokinase: Trad_2941.
Apo-[acyl-carrier protein] <=> Acyl-carrier protein. CoA + Apo-[acyl-carrier protein] <=> Adenosine 3',5'-bisphosphate + Acyl-carrier protein (R01625, EC 2.7.8.7). Catalysed by holo-[acyl-carrier protein] synthase: Trad_0173.
alpha-D-Glucose <=> alpha-D-Glucose 6-phosphate. ATP + alpha-D-Glucose <=> ADP + alpha-D-Glucose 6-phosphate (R01786, EC 2.7.1.2). Catalysed by glucokinase: Trad_1474.
Homoisocitrate <=> 2-Oxoadipate. Homoisocitrate + NAD+ <=> 2-Oxoadipate + CO2 + NADH + H+ (R01934, EC 1.1.1.87). Catalysed by homoisocitrate dehydrogenase: Trad_2841.
(S)-3-Hydroxybutanoyl-CoA <=> Acetoacetyl-CoA. (S)-3-Hydroxybutanoyl-CoA + NAD+ <=> Acetoacetyl-CoA + NADH + H+ (R01975, EC 1.1.1.35). Catalysed by 3-hydroxyacyl-CoA dehydrogenase / enoyl-CoA hydratase / 3-hydroxybutyryl-CoA epimerase: Trad_2740.
alpha-D-Glucose <=> alpha-D-Glucose 6-phosphate. Polyphosphate + alpha-D-Glucose <=> Polyphosphate + alpha-D-Glucose 6-phosphate (R02189, EC 2.7.1.63). Catalysed by polyphosphate glucokinase: Trad_2941.
Prunasin <=> Mandelonitrile. Prunasin + H2O <=> Mandelonitrile + D-Glucose (R02558, EC 3.2.1.21). Catalysed by beta-glucosidase: Trad_2092.
Prunasin <=> Amygdalin. Prunasin + D-Glucose <=> Amygdalin + H2O (R02985, EC 3.2.1.21). Catalysed by beta-glucosidase: Trad_2092.
(S)-3-Hydroxybutanoyl-CoA <=> Crotonoyl-CoA. (S)-3-Hydroxybutanoyl-CoA <=> Crotonoyl-CoA + H2O (R03026, EC 4.2.1.150, 4.2.1.17). Catalysed by short-chain-enoyl-CoA hydratase: Trad_1691; 3-hydroxyacyl-CoA dehydrogenase / enoyl-CoA hydratase / 3-hydroxybutyryl-CoA epimerase: Trad_2740.
(S)-2-Methylbutanoyl-CoA <=> 2-Methylbut-2-enoyl-CoA. (S)-2-Methylbutanoyl-CoA + Acceptor <=> 2-Methylbut-2-enoyl-CoA + Reduced acceptor (R03172, EC 1.3.8.7). Catalysed by acyl-CoA dehydrogenase: Trad_2322.
Links (S)-2-Methylbutanoyl-CoA and CoA. (S)-2-Methylbutanoyl-CoA + Enzyme N6-(dihydrolipoyl)lysine <=> CoA + [Dihydrolipoyllysine-residue (2-methylpropanoyl)transferase] S-(2-methylbutanoyl)dihydrolipoyllysine (R03174, EC 2.3.1.168). Catalysed by 2-oxoisovalerate dehydrogenase E2 component (dihydrolipoyl transacylase): Trad_0748.
5-Phosphoribosylamine <=> 5'-Phosphoribosylglycinamide. ATP + 5-Phosphoribosylamine + Glycine <=> ADP + Orthophosphate + 5'-Phosphoribosylglycinamide (R04144, EC 6.3.4.13). Catalysed by phosphoribosylamine---glycine ligase: Trad_2599.
5'-Phosphoribosylglycinamide <=> 5'-Phosphoribosyl-N-formylglycinamide. 10-Formyltetrahydrofolate + 5'-Phosphoribosylglycinamide <=> Tetrahydrofolate + 5'-Phosphoribosyl-N-formylglycinamide (R04325, EC 2.1.2.2). Catalysed by phosphoribosylglycinamide formyltransferase 1: Trad_2598.
5'-Phosphoribosyl-N-formylglycinamide <=> 2-(Formamido)-N1-(5'-phosphoribosyl)acetamidine. ATP + 5'-Phosphoribosyl-N-formylglycinamide + L-Glutamine + H2O <=> ADP + Orthophosphate + 2-(Formamido)-N1-(5'-phosphoribosyl)acetamidine + L-Glutamate (R04463, EC 6.3.5.3). Catalysed by phosphoribosylformylglycinamidine synthase subunit PurS: Trad_2449; phosphoribosylformylglycinamidine synthase subunit PurQ / glutaminase: Trad_1555; phosphoribosylformylglycinamidine synthase subunit PurL: Trad_1554.
2-(Formamido)-N1-(5'-phosphoribosyl)acetamidine <=> Aminoimidazole ribotide. ATP + 2-(Formamido)-N1-(5'-phosphoribosyl)acetamidine <=> ADP + Orthophosphate + Aminoimidazole ribotide (R04208, EC 6.3.3.1). Catalysed by phosphoribosylformylglycinamidine cyclo-ligase: Trad_1588.
Aminoimidazole ribotide <=> 5-Carboxyamino-1-(5-phospho-D-ribosyl)imidazole. ATP + Aminoimidazole ribotide + HCO3- <=> ADP + Orthophosphate + 5-Carboxyamino-1-(5-phospho-D-ribosyl)imidazole (R07404, EC 6.3.4.18). Catalysed by 5-(carboxyamino)imidazole ribonucleotide synthase: Trad_1030.
5-Carboxyamino-1-(5-phospho-D-ribosyl)imidazole <=> 1-(5-Phospho-D-ribosyl)-5-amino-4-imidazolecarboxylate (R07405, EC 5.4.99.18). Catalysed by 5-(carboxyamino)imidazole ribonucleotide mutase: Trad_1029.
1-(5-Phospho-D-ribosyl)-5-amino-4-imidazolecarboxylate <=> 1-(5'-Phosphoribosyl)-5-amino-4-(N-succinocarboxamide)-imidazole. ATP + 1-(5-Phospho-D-ribosyl)-5-amino-4-imidazolecarboxylate + L-Aspartate <=> ADP + Orthophosphate + 1-(5'-Phosphoribosyl)-5-amino-4-(N-succinocarboxamide)-imidazole (R04591, EC 6.3.2.6). Catalysed by phosphoribosylaminoimidazole-succinocarboxamide synthase: Trad_2450.
1-(5'-Phosphoribosyl)-5-amino-4-(N-succinocarboxamide)-imidazole <=> 1-(5'-Phosphoribosyl)-5-amino-4-imidazolecarboxamide. 1-(5'-Phosphoribosyl)-5-amino-4-(N-succinocarboxamide)-imidazole <=> Fumarate + 1-(5'-Phosphoribosyl)-5-amino-4-imidazolecarboxamide (R04559, EC 4.3.2.2). Catalysed by adenylosuccinate lyase: Trad_2452.
1-(5'-Phosphoribosyl)-5-amino-4-imidazolecarboxamide <=> 1-(5'-Phosphoribosyl)-5-formamido-4-imidazolecarboxamide. 10-Formyltetrahydrofolate + 1-(5'-Phosphoribosyl)-5-amino-4-imidazolecarboxamide <=> Tetrahydrofolate + 1-(5'-Phosphoribosyl)-5-formamido-4-imidazolecarboxamide (R04560, EC 2.1.2.3). Catalysed by phosphoribosylaminoimidazolecarboxamide formyltransferase / IMP cyclohydrolase: Trad_0076.
(2S,3S)-3-Hydroxy-2-methylbutanoyl-CoA <=> 2-Methylacetoacetyl-CoA. (2S,3S)-3-Hydroxy-2-methylbutanoyl-CoA + NAD+ <=> 2-Methylacetoacetyl-CoA + NADH + H+ (R04203, EC 1.1.1.35). Catalysed by 3-hydroxyacyl-CoA dehydrogenase / enoyl-CoA hydratase / 3-hydroxybutyryl-CoA epimerase: Trad_2740.
(2S,3S)-3-Hydroxy-2-methylbutanoyl-CoA <=> 2-Methylbut-2-enoyl-CoA. (2S,3S)-3-Hydroxy-2-methylbutanoyl-CoA <=> 2-Methylbut-2-enoyl-CoA + H2O (R04204, EC 4.2.1.17). Catalysed by 3-hydroxyacyl-CoA dehydrogenase / enoyl-CoA hydratase / 3-hydroxybutyryl-CoA epimerase: Trad_2740.
Homoisocitrate <=> (Z)-But-1-ene-1,2,4-tricarboxylate. Homoisocitrate <=> (Z)-But-1-ene-1,2,4-tricarboxylate + H2O (R04371, EC 4.2.1.114). Catalysed by methanogen homoaconitase large subunit: Trad_1389; methanogen homoaconitase small subunit: Trad_1390.
2-Octaprenyl-6-methoxy-1,4-benzoquinone <=> 2-Octaprenyl-3-methyl-6-methoxy-1,4-benzoquinone. 2-Octaprenyl-6-methoxy-1,4-benzoquinone + S-Adenosyl-L-methionine <=> 2-Octaprenyl-3-methyl-6-methoxy-1,4-benzoquinone + S-Adenosyl-L-homocysteine (R04990). Catalysed by demethylmenaquinone methyltransferase / 2-methoxy-6-polyprenyl-1,4-benzoquinol methylase: Trad_1207.
UDP-glucose <=> Amylose. UDP-glucose + Amylose <=> UDP + Amylose (R00292, EC 2.4.1.11). Catalysed by glycogen synthase: Trad_0308.
D-Fructose <=> D-Fructose 6-phosphate. ATP + D-Fructose <=> ADP + D-Fructose 6-phosphate (R00760, EC 2.7.1.4). Catalysed by fructokinase: Trad_0766.
Sucrose <=> D-Fructose. Sucrose + H2O <=> D-Fructose + D-Glucose (R00801, EC 3.2.1.20). Catalysed by alpha-glucosidase: Trad_1649, Trad_1739.
Links UDP-glucose and UDP-6-sulfoquinovose. UDP-glucose + Sulfite <=> UDP-6-sulfoquinovose + H2O (R05775, EC 3.13.1.1). Catalysed by UDP-sulfoquinovose synthase: Trad_1947.
(S)-3-Methyl-2-oxopentanoic acid + Enzyme N6-(lipoyl)lysine <=> [Dihydrolipoyllysine-residue (2-methylpropanoyl)transferase] S-(2-methylbutanoyl)dihydrolipoyllysine + CO2 (R04225, EC 1.2.4.4). Catalysed by 2-oxoisovalerate dehydrogenase E1 component subunit alpha: Trad_0746; 2-oxoisovalerate dehydrogenase E1 component subunit beta: Trad_0747.
Prephytoene diphosphate <=> all-trans-Phytoene + Diphosphate (R07270, EC 2.5.1.32). Catalysed by 15-cis-phytoene synthase: Trad_2248.
Enzyme N6-(dihydrolipoyl)lysine + NAD+ <=> Enzyme N6-(lipoyl)lysine + NADH + H+ (R07618, EC 1.8.1.4). Catalysed by dihydrolipoyl dehydrogenase: Trad_0899, Trad_2118.

[Other genes on the map]
Trad_1501: Rhodanese domain protein [K02439; EC 2.8.1.1]
Trad_2052: fatty acid/phospholipid synthesis protein PlsX [K03621; EC 2.3.1.274]
Trad_1399: acetylglutamate kinase [K05828; EC 2.7.2.17, 2.7.2.19]
Trad_1395: N-acetyl-gamma-glutamyl-phosphate reductase [K05829; EC 1.2.1.103, 1.2.1.106]
Trad_1401: acetylornithine and succinylornithine aminotransferase [K05830; EC 2.6.1.118, 2.6.1.124]
Trad_2002: N-carbamoylputrescine amidase [K12251; EC 3.5.1.53]

[Modules complete in this genome]
Valine/isoleucine biosynthesis, pyruvate => valine / 2-oxobutanoate => isoleucine (M00019)
Cysteine biosynthesis, serine => cysteine (M00021)
Tryptophan biosynthesis, chorismate => tryptophan (M00023)
C10-C20 isoprenoid biosynthesis, bacteria (M00364)
Glyoxylate cycle (M00012)
Threonine biosynthesis, aspartate => homoserine => threonine (M00018)
Heme biosynthesis, plants and bacteria, glutamate => heme (M00121)
C5 isoprenoid biosynthesis, non-mevalonate pathway (M00096)
Lycopene biosynthesis, geranylgeranyl-PP => lycopene (M00097)
Leucine biosynthesis, 2-oxoisovalerate => 2-oxoisocaproate (M00432)
dTDP-L-Rha biosynthesis, Glc-1P => dTDP-L-Rha (M00793)

[Related pathways]
Glycolysis / Gluconeogenesis; Citrate cycle (TCA cycle); Pentose phosphate pathway; Ascorbate and aldarate metabolism; Mycolic acid biosynthesis; Ubiquinone and other terpenoid-quinone biosynthesis; Arginine biosynthesis; Purine metabolism; Alanine, aspartate and glutamate metabolism; Glycine, serine and threonine metabolism; Monobactam biosynthesis; Cysteine and methionine metabolism; Valine, leucine and isoleucine degradation; Valine, leucine and isoleucine biosynthesis; Lysine biosynthesis; Carbapenem biosynthesis; Histidine metabolism; Tryptophan metabolism; Phenylalanine, tyrosine and tryptophan biosynthesis; Novobiocin biosynthesis; Phenazine biosynthesis; Cyanoamino acid metabolism; Starch and sucrose metabolism; Streptomycin biosynthesis; Polyketide sugar unit biosynthesis; Acarbose and validamycin biosynthesis; Glycerophospholipid metabolism; alpha-Linolenic acid metabolism; Glyoxylate and dicarboxylate metabolism; Butanoate metabolism; Riboflavin metabolism; Pantothenate and CoA biosynthesis; Porphyrin metabolism; Terpenoid backbone biosynthesis; Carotenoid biosynthesis; Biosynthesis of various plant secondary metabolites; Biosynthesis of vancomycin group antibiotics
